Glycosphingolipid biosynthesis-globo series in Homo sapiens
Subsystem of blankName (saracardoso/Metabolic_Models), a genome-scale metabolic model of Homo sapiens. It holds 10 reactions and 13 genes.

- globotriaosylceramide + UDP-N-acetyl-D-galactosamine -> globoside + H+ + UDP in the lysosome. MAR00806 (EC 2.4.1.79), encoded by B3GALNT1. Closed in the default model.
- LacCer pool + UDP-galactose -> globotriaosylceramide + H+ + UDP in the cytosol. MAR00801 (EC 2.4.1.228), encoded by A4GALT. Closed in the default model.
- globotriaosylceramide + H2O -> galactose + LacCer pool in the cytosol. MAR00803 (EC 3.2.1.22), encoded by GLA.
- globotriaosylceramide + UDP-N-acetyl-D-galactosamine -> globoside + H+ + UDP in the cytosol. MAR00805 (EC 2.4.1.79), encoded by B3GALNT1. Closed in the default model.
- globoside + H2O -> globotriaosylceramide + N-acetylgalactosamine in the cytosol. MAR00807 (EC 3.2.1.52), encoded by HEXB or HEXD or HEXA.
- globoside + UDP-galactose -> galactosylgloboside + H+ + UDP in the cytosol. MAR00809 (EC 2.4.1.-), encoded by B3GALT5.
- CMP-N-acetylneuraminate + galactosylgloboside -> CMP + monosialylgalactosylgloboside in the cytosol. MAR00812 (EC 2.4.99.4), encoded by ST3GAL1 or ST3GAL4 or ST3GAL2.
- monosialylgalactosylgloboside + UDP-N-acetyl-D-galactosamine -> H+ + UDP + V3(NeuAc)2-Gb5Cer in the cytosol. MAR00814 (EC 2.4.99.8), encoded by ST8SIA1.
- globoside + UDP-N-acetyl-D-galactosamine -> H+ + IV3GalNAca-Gb4Cer + UDP in the cytosol. MAR00810 (EC 2.4.1.88), encoded by GBGT1. Closed in the default model.
- H2O + IV3GalNAca-Gb4Cer -> globoside + N-acetylgalactosamine in the cytosol. MAR00811 (EC 3.2.1.49), encoded by NAGA. Closed in the default model.

Genes: A4GALT, GLA, B3GALNT1, HEXB, HEXD, HEXA, B3GALT5, GBGT1, NAGA, ST3GAL1, ST3GAL4, ST3GAL2, ST8SIA1